Pathway: Microbial metabolism in diverse environments - Acinetobacter towneri (part 1 of 2)
KEGG pathway atg01120
Organism: Acinetobacter towneri (Prokaryotes > Bacteria > other Gammaproteobacteria > Acinetobacter)
Projected from a reference pathway through KEGG orthologs, so not all of it need apply to this organism.
Class: Pathway map

Benzoate degradation, benzoate => catechol / methylbenzoate => methylcatechol (module M00551, complete in this genome):
Step 1: Benzoate <=> (1R,6S)-1,6-Dihydroxycyclohexa-2,4-diene-1-carboxylate. Benzoate + NADH + H+ + Oxygen <=> (1R,6S)-1,6-Dihydroxycyclohexa-2,4-diene-1-carboxylate + NAD+ (R05621, EC 1.14.12.10). Catalysed by benzoate/toluate 1,2-dioxygenase subunit alpha: benA (J4G44_08910); benzoate/toluate 1,2-dioxygenase subunit beta: benB (J4G44_08915); benzoate/toluate 1,2-dioxygenase reductase component: J4G44_08920.
Step 2: (1R,6S)-1,6-Dihydroxycyclohexa-2,4-diene-1-carboxylate <=> Catechol. (1R,6S)-1,6-Dihydroxycyclohexa-2,4-diene-1-carboxylate + NAD+ <=> Catechol + NADH + CO2 + H+ (R00813, EC 1.3.1.25). Catalysed by dihydroxycyclohexadiene carboxylate dehydrogenase: J4G44_08925.
Step 3: New starting compound: Toluate <=> cis-1,2-Dihydroxy-4-methylcyclohexa-3,5-diene-1-carboxylate. Toluate + Oxygen + NADH + H+ <=> cis-1,2-Dihydroxy-4-methylcyclohexa-3,5-diene-1-carboxylate + NAD+ (R05290, EC 1.14.12.-). Catalysed by benzoate/toluate 1,2-dioxygenase subunit alpha: benA; benzoate/toluate 1,2-dioxygenase subunit beta: benB; benzoate/toluate 1,2-dioxygenase reductase component: J4G44_08920.
Step 4: cis-1,2-Dihydroxy-4-methylcyclohexa-3,5-diene-1-carboxylate <=> 4-Methylcatechol. cis-1,2-Dihydroxy-4-methylcyclohexa-3,5-diene-1-carboxylate + NAD+ <=> 4-Methylcatechol + CO2 + NADH + H+ (R05292, EC 1.3.1.67). Catalysed by dihydroxycyclohexadiene carboxylate dehydrogenase: J4G44_08925.
Step 5: New starting compound: o-Toluate <=> 1,2-Dihydroxy-6-methylcyclohexa-3,5-dienecarboxylate. o-Toluate + Oxygen + NADH + H+ <=> 1,2-Dihydroxy-6-methylcyclohexa-3,5-dienecarboxylate + NAD+ (R05428, EC 1.14.12.-). Catalysed by benzoate/toluate 1,2-dioxygenase subunit alpha: benA; benzoate/toluate 1,2-dioxygenase subunit beta: benB; benzoate/toluate 1,2-dioxygenase reductase component: J4G44_08920.
Step 6: 1,2-Dihydroxy-6-methylcyclohexa-3,5-dienecarboxylate <=> 2,3-Dihydroxytoluene. 1,2-Dihydroxy-6-methylcyclohexa-3,5-dienecarboxylate + NAD+ <=> 2,3-Dihydroxytoluene + NADH + CO2 + H+ (R05314, EC 1.3.1.68). Catalysed by dihydroxycyclohexadiene carboxylate dehydrogenase: J4G44_08925.
Step 7: New starting compound: m-Methylbenzoate <=> 1,6-Dihydroxy-5-methylcyclohexa-2,4-dienecarboxylate. m-Methylbenzoate + NADH + Oxygen + H+ <=> 1,6-Dihydroxy-5-methylcyclohexa-2,4-dienecarboxylate + NAD+ (R05665, EC 1.14.12.-). Catalysed by benzoate/toluate 1,2-dioxygenase subunit alpha: benA; benzoate/toluate 1,2-dioxygenase subunit beta: benB; benzoate/toluate 1,2-dioxygenase reductase component: J4G44_08920.
Step 8: 1,6-Dihydroxy-5-methylcyclohexa-2,4-dienecarboxylate <=> 2,3-Dihydroxytoluene. 1,6-Dihydroxy-5-methylcyclohexa-2,4-dienecarboxylate + NAD+ <=> 2,3-Dihydroxytoluene + CO2 + NADH + H+ (R05309, EC 1.3.1.-). Catalysed by dihydroxycyclohexadiene carboxylate dehydrogenase: J4G44_08925.

Methylcitrate cycle (module M00982, complete in this genome):
Step 1: Oxaloacetate + Propanoyl-CoA <=> 2-Methylcitrate. 2-Methylcitrate + CoA <=> Propanoyl-CoA + Oxaloacetate + H2O (R00931, EC 2.3.3.5). Catalysed by 2-methylcitrate synthase: prpC (J4G44_09085).
Step 2: 2-Methylcitrate <=> 2-Methyl-trans-aconitate. 2-Methylcitrate <=> 2-Methyl-trans-aconitate + H2O (R11263, EC 4.2.1.117). Catalysed by 2-methylcitrate dehydratase (2-methyl-trans-aconitate forming): acnD (J4G44_05285).
Step 3: 2-Methyl-trans-aconitate <=> (Z)-But-2-ene-1,2,3-tricarboxylate (R11264, EC 5.3.3.-). Catalysed by 2-methylaconitate isomerase: prpF (J4G44_11710).
Step 4: (Z)-But-2-ene-1,2,3-tricarboxylate <=> (2S,3R)-3-Hydroxybutane-1,2,3-tricarboxylate. (2S,3R)-3-Hydroxybutane-1,2,3-tricarboxylate <=> (Z)-But-2-ene-1,2,3-tricarboxylate + H2O (R04425, EC 4.2.1.99). Catalysed by aconitate hydratase 2 / 2-methylisocitrate dehydratase: J4G44_09615.
Step 5: (2S,3R)-3-Hydroxybutane-1,2,3-tricarboxylate <=> Succinate. (2S,3R)-3-Hydroxybutane-1,2,3-tricarboxylate <=> Pyruvate + Succinate (R00409, EC 4.1.3.30). Catalysed by isocitrate/methylisocitrate lyase: J4G44_11260; methylisocitrate lyase: prpB (J4G44_09090).
Step 6: Succinate <=> Fumarate. Quinone + Succinate <=> Hydroquinone + Fumarate (R02164, EC 1.3.5.1). Catalysed by succinate dehydrogenase flavoprotein subunit: J4G44_05900; succinate dehydrogenase iron-sulfur subunit: J4G44_05905; succinate dehydrogenase cytochrome b subunit: sdhC (J4G44_05890); succinate dehydrogenase membrane anchor subunit: sdhD (J4G44_05895).
Step 7: Fumarate <=> (S)-Malate. (S)-Malate <=> Fumarate + H2O (R01082, EC 4.2.1.2). Catalysed by fumarate hydratase, class I: J4G44_00610; fumarate hydratase, class II: fumC (J4G44_08820).
Step 8: (S)-Malate <=> Oxaloacetate. (S)-Malate + NAD+ <=> Oxaloacetate + NADH + H+ (R00342, EC 1.1.1.37). Catalysed by malate dehydrogenase: J4G44_04755.

Pentose phosphate pathway, non-oxidative phase, fructose-6P => ribose-5P (module M00007, complete in this genome):
Step 1: D-Fructose 6-phosphate + D-Glyceraldehyde 3-phosphate <=> D-Erythrose 4-phosphate + D-Xylulose 5-phosphate (R01067, EC 2.2.1.1). Catalysed by transketolase: tkt (J4G44_07810).
Step 2: D-Erythrose 4-phosphate + D-Fructose 6-phosphate <=> Sedoheptulose 7-phosphate + D-Glyceraldehyde 3-phosphate. Sedoheptulose 7-phosphate + D-Glyceraldehyde 3-phosphate <=> D-Erythrose 4-phosphate + D-Fructose 6-phosphate (R08575, EC 2.2.1.2). Catalysed by transaldolase: tal (J4G44_09560).
Step 3: Sedoheptulose 7-phosphate + D-Glyceraldehyde 3-phosphate <=> D-Ribose 5-phosphate + D-Xylulose 5-phosphate (R01641, EC 2.2.1.1). Catalysed by transketolase: tkt.
Step 4: D-Xylulose 5-phosphate <=> D-Ribulose 5-phosphate. D-Ribulose 5-phosphate <=> D-Xylulose 5-phosphate (R01529, EC 5.1.3.1). Catalysed by ribulose-phosphate 3-epimerase: rpe (J4G44_12170).
Step 5: D-Ribulose 5-phosphate <=> D-Ribose 5-phosphate. D-Ribose 5-phosphate <=> D-Ribulose 5-phosphate (R01056, EC 5.3.1.6). Catalysed by ribose 5-phosphate isomerase A: rpiA (J4G44_09140).

Catechol ortho-cleavage, catechol => 3-oxoadipate (module M00568, complete in this genome):
Step 1: Catechol <=> cis,cis-Muconate. Catechol + Oxygen <=> cis,cis-Muconate (R00817, EC 1.13.11.1). Catalysed by catechol 1,2-dioxygenase: catA (J4G44_06390), catA (J4G44_08905).
Step 2: cis,cis-Muconate <=> (S)-5-Oxo-2,5-dihydrofuran-2-acetate (R06989, EC 5.5.1.1). Catalysed by muconate cycloisomerase: J4G44_08895.
Step 3: (S)-5-Oxo-2,5-dihydrofuran-2-acetate <=> 2-Oxo-2,3-dihydrofuran-5-acetate (R06990, EC 5.3.3.4). Catalysed by muconolactone D-isomerase: catC (J4G44_08900).
Step 4: 2-Oxo-2,3-dihydrofuran-5-acetate <=> 3-Oxoadipate. 2-Oxo-2,3-dihydrofuran-5-acetate + H2O <=> 3-Oxoadipate (R02991, EC 3.1.1.24). Catalysed by 3-oxoadipate enol-lactonase: pcaD (J4G44_08950).

Benzene degradation, benzene => catechol (module M00548, complete in this genome):
Step 1: Benzene <=> Phenol. Benzene + Oxygen + NADH + H+ <=> Phenol + NAD+ + H2O (R10042, EC 1.14.13.244). Catalysed by phenol/toluene 2-monooxygenase (NADH) P3/A3: J4G44_06375; phenol/toluene 2-monooxygenase (NADH) P1/A1: J4G44_06365; phenol/toluene 2-monooxygenase (NADH) P2/A2: J4G44_06370; phenol/toluene 2-monooxygenase (NADH) P4/A4: J4G44_06380; phenol/toluene 2-monooxygenase (NADH) P5/A5: J4G44_06385; phenol/toluene 2-monooxygenase (NADH) P0/A0: J4G44_06360.
Step 2: Phenol <=> Catechol. Phenol + Oxygen + NADH + H+ <=> Catechol + NAD+ + H2O (R10043, EC 1.14.13.244). Catalysed by phenol/toluene 2-monooxygenase (NADH) P3/A3: J4G44_06375; phenol/toluene 2-monooxygenase (NADH) P1/A1: J4G44_06365; phenol/toluene 2-monooxygenase (NADH) P2/A2: J4G44_06370; phenol/toluene 2-monooxygenase (NADH) P4/A4: J4G44_06380; phenol/toluene 2-monooxygenase (NADH) P5/A5: J4G44_06385; phenol/toluene 2-monooxygenase (NADH) P0/A0: J4G44_06360.

Phosphate acetyltransferase-acetate kinase pathway, acetyl-CoA => acetate (module M00579, complete in this genome):
Step 1: Acetyl-CoA <=> Acetyl phosphate. Acetyl-CoA + Orthophosphate <=> CoA + Acetyl phosphate (R00230, EC 2.3.1.8). Catalysed by phosphate acetyltransferase: pta (J4G44_00585).
Step 2: Acetyl phosphate <=> Acetate. ATP + Acetate <=> ADP + Acetyl phosphate (R00315, EC 2.7.2.1). Catalysed by acetate kinase: J4G44_00580.

Reductive pentose phosphate cycle (Calvin cycle) (module M00165, partly present):
Step 1: CO2 + D-Ribulose 1,5-bisphosphate <=> 3-Phospho-D-glycerate. Reaction R00024. No gene is listed for this step.
Step 2: 3-Phospho-D-glycerate <=> 3-Phospho-D-glyceroyl phosphate. ATP + 3-Phospho-D-glycerate <=> ADP + 3-Phospho-D-glyceroyl phosphate (R01512, EC 2.7.2.3). Catalysed by phosphoglycerate kinase: J4G44_09445.
Step 3: 3-Phospho-D-glyceroyl phosphate <=> D-Glyceraldehyde 3-phosphate. D-Glyceraldehyde 3-phosphate + Orthophosphate + NAD+ <=> 3-Phospho-D-glyceroyl phosphate + NADH + H+ (R01061, EC 1.2.1.12). Catalysed by glyceraldehyde 3-phosphate dehydrogenase (phosphorylating): J4G44_07015, J4G44_07295.
Step 4: D-Glyceraldehyde 3-phosphate <=> Glycerone phosphate (R01015, EC 5.3.1.1). Catalysed by triosephosphate isomerase (TIM): J4G44_04005.
Step 5: D-Glyceraldehyde 3-phosphate + Glycerone phosphate <=> D-Fructose 1,6-bisphosphate. D-Fructose 1,6-bisphosphate <=> Glycerone phosphate + D-Glyceraldehyde 3-phosphate (R01068, EC 4.1.2.13). Catalysed by fructose-bisphosphate aldolase, class II: J4G44_09435.
Step 6: D-Fructose 1,6-bisphosphate <=> D-Fructose 6-phosphate. D-Fructose 1,6-bisphosphate + H2O <=> D-Fructose 6-phosphate + Orthophosphate (R00762, EC 3.1.3.11). Catalysed by fructose-1,6-bisphosphatase I: J4G44_06740.
Step 7: D-Fructose 6-phosphate + D-Glyceraldehyde 3-phosphate <=> D-Erythrose 4-phosphate + D-Xylulose 5-phosphate. Reaction R01067 (tkt), as in step 1 of module M00007.
Step 8: D-Erythrose 4-phosphate + Glycerone phosphate <=> Sedoheptulose 1,7-bisphosphate. Sedoheptulose 1,7-bisphosphate <=> Glycerone phosphate + D-Erythrose 4-phosphate (R01829, EC 4.1.2.13). Catalysed by fructose-bisphosphate aldolase, class II: J4G44_09435.
Step 9: From the product of step 7: D-Erythrose 4-phosphate + D-Fructose 6-phosphate <=> Sedoheptulose 7-phosphate + D-Glyceraldehyde 3-phosphate. Reaction R08575 (tal), as in step 2 of module M00007.
Step 10: From the product of step 8: Sedoheptulose 1,7-bisphosphate <=> Sedoheptulose 7-phosphate. Reaction R01845. No gene is listed for this step.
Step 11: Sedoheptulose 7-phosphate + D-Glyceraldehyde 3-phosphate <=> D-Ribose 5-phosphate + D-Xylulose 5-phosphate. Reaction R01641 (tkt), as in step 3 of module M00007.
Step 12: D-Ribose 5-phosphate <=> D-Ribulose 5-phosphate. Reaction R01056 (rpiA), as in step 5 of module M00007.
Step 13: From the product of step 11: D-Xylulose 5-phosphate <=> D-Ribulose 5-phosphate. Reaction R01529 (rpe), as in step 4 of module M00007.
Step 14: D-Ribulose 5-phosphate <=> D-Ribulose 1,5-bisphosphate. Reaction R01523. No gene is listed for this step.

Reductive citrate cycle (Arnon-Buchanan cycle) (module M00173, partly present):
Step 1: Acetyl-CoA <=> Pyruvate. Reaction R01196 or R10866. No gene is listed for this step.
Step 2: Pyruvate <=> Phosphoenolpyruvate. ATP + Pyruvate + H2O <=> AMP + Phosphoenolpyruvate + Orthophosphate (R00199, EC 2.7.9.2). Catalysed by pyruvate, water dikinase: ppsA (J4G44_09740).
Step 3: Phosphoenolpyruvate <=> Oxaloacetate. Orthophosphate + Oxaloacetate <=> H2O + Phosphoenolpyruvate + CO2 (R00345, EC 4.1.1.31). Catalysed by phosphoenolpyruvate carboxylase: ppc (J4G44_02760).
Step 4: Oxaloacetate <=> (S)-Malate. Reaction R00342 (J4G44_04755), as in step 8 of module M00982.
Step 5: (S)-Malate <=> Fumarate. Reaction R01082 (J4G44_00610, fumC), as in step 7 of module M00982.
Step 6: Fumarate <=> Succinate. Reaction R02164 (J4G44_05900, J4G44_05905, sdhC, sdhD), as in step 6 of module M00982.
Step 7: Succinate <=> Succinyl-CoA. ATP + Succinate + CoA <=> ADP + Orthophosphate + Succinyl-CoA (R00405, EC 6.2.1.5). Catalysed by succinyl-CoA synthetase alpha subunit: sucD (J4G44_05930); succinyl-CoA synthetase beta subunit: sucC (J4G44_05925).
Step 8: Succinyl-CoA <=> 2-Oxoglutarate. Reaction R01197. No gene is listed for this step.
Step 9: 2-Oxoglutarate <=> Isocitrate. Isocitrate + NADP+ <=> 2-Oxoglutarate + CO2 + NADPH + H+ (R00267, EC 1.1.1.42). Catalysed by isocitrate dehydrogenase: J4G44_00365.
Step 10: Isocitrate <=> cis-Aconitate. Isocitrate <=> cis-Aconitate + H2O (R01900, EC 4.2.1.3). Catalysed by aconitate hydratase 2 / 2-methylisocitrate dehydratase: J4G44_09615.
Step 11: cis-Aconitate <=> Citrate. Citrate <=> cis-Aconitate + H2O (R01325, EC 4.2.1.3). Catalysed by aconitate hydratase 2 / 2-methylisocitrate dehydratase: J4G44_09615.
Step 12: Citrate <=> (3S)-Citryl-CoA. Reaction R01322. No gene is listed for this step.
Step 13: (3S)-Citryl-CoA <=> Oxaloacetate + Acetyl-CoA. Reaction R00354. No gene is listed for this step.

Pentose phosphate pathway (Pentose phosphate cycle) (module M00004, partly present):
Step 1: beta-D-Glucose 6-phosphate <=> D-Glucono-1,5-lactone 6-phosphate. Reaction R02736 or R10907. No gene is listed for this step.
Step 2: D-Glucono-1,5-lactone 6-phosphate <=> 6-Phospho-D-gluconate. Reaction R02035. No gene is listed for this step.
Step 3: 6-Phospho-D-gluconate <=> D-Ribulose 5-phosphate. Reaction R01528 or R10221. No gene is listed for this step.
Step 4: D-Ribulose 5-phosphate <=> D-Xylulose 5-phosphate. Reaction R01529 (rpe), as in step 4 of module M00007.
Step 5: From the product of step 3: D-Ribulose 5-phosphate <=> D-Ribose 5-phosphate. Reaction R01056 (rpiA), as in step 5 of module M00007.
Step 6: D-Ribose 5-phosphate + D-Xylulose 5-phosphate <=> Sedoheptulose 7-phosphate + D-Glyceraldehyde 3-phosphate. Reaction R01641 (tkt), as in step 3 of module M00007.
Step 7: Sedoheptulose 7-phosphate + D-Glyceraldehyde 3-phosphate <=> D-Erythrose 4-phosphate + D-Fructose 6-phosphate. Reaction R08575 (tal), as in step 2 of module M00007.
Step 8: D-Erythrose 4-phosphate + D-Xylulose 5-phosphate <=> D-Fructose 6-phosphate + D-Glyceraldehyde 3-phosphate. Reaction R01067 (tkt), as in step 1 of module M00007.
Step 9: D-Fructose 6-phosphate <=> alpha-D-Glucose 6-phosphate. alpha-D-Glucose 6-phosphate <=> D-Fructose 6-phosphate (R13199, EC 5.3.1.9). Catalysed by glucose-6-phosphate isomerase: pgi (J4G44_02905).
Step 10: alpha-D-Glucose 6-phosphate <=> beta-D-Glucose 6-phosphate (R02739, EC 5.3.1.9). Catalysed by glucose-6-phosphate isomerase: pgi.

Trans-cinnamate degradation, trans-cinnamate => acetyl-CoA (module M00545, partly present):
Step 1: trans-Cinnamate <=> cis-3-(3-Carboxyethenyl)-3,5-cyclohexadiene-1,2-diol. trans-Cinnamate + Oxygen + NADH + H+ <=> cis-3-(3-Carboxyethenyl)-3,5-cyclohexadiene-1,2-diol + NAD+ (R06783, EC 1.14.12.19). Catalysed by 3-phenylpropionate/trans-cinnamate dioxygenase ferredoxin reductase component: J4G44_04440; 3-phenylpropionate/trans-cinnamate dioxygenase subunit alpha: J4G44_04415; 3-phenylpropionate/trans-cinnamate dioxygenase subunit beta: J4G44_04420; 3-phenylpropionate/trans-cinnamate dioxygenase ferredoxin component: J4G44_04425.
Step 2: cis-3-(3-Carboxyethenyl)-3,5-cyclohexadiene-1,2-diol <=> trans-2,3-Dihydroxycinnamate. cis-3-(3-Carboxyethenyl)-3,5-cyclohexadiene-1,2-diol + NAD+ <=> trans-2,3-Dihydroxycinnamate + NADH + H+ (R06785, EC 1.3.1.87). Catalysed by 2,3-dihydroxy-2,3-dihydrophenylpropionate dehydrogenase: hcaB (J4G44_04430).
Step 3: From the substrate of step 1: trans-Cinnamate => trans-3-Hydroxycinnamate. Reaction R06781. No gene is listed for this step.
Step 4: trans-3-Hydroxycinnamate <=> trans-2,3-Dihydroxycinnamate. Reaction R06787. No gene is listed for this step.
Step 5: trans-2,3-Dihydroxycinnamate <=> 2-Hydroxy-6-ketononatrienedioate. trans-2,3-Dihydroxycinnamate + Oxygen <=> 2-Hydroxy-6-ketononatrienedioate (R06788, EC 1.13.11.16). Catalysed by 2,3-dihydroxyphenylpropionate 1,2-dioxygenase: J4G44_04435.
Step 6: 2-Hydroxy-6-ketononatrienedioate <=> 2-Hydroxy-2,4-pentadienoate. Reaction R06789. No gene is listed for this step.
Step 7: 2-Hydroxy-2,4-pentadienoate <=> 4-Hydroxy-2-oxopentanoate. 2-Hydroxy-2,4-pentadienoate + H2O <=> 4-Hydroxy-2-oxopentanoate (R02601, EC 4.2.1.80). Catalysed by 2-keto-4-pentenoate hydratase: J4G44_04380.
Step 8: 4-Hydroxy-2-oxopentanoate <=> Acetaldehyde. Acetaldehyde + Pyruvate <=> 4-Hydroxy-2-oxopentanoate (R00750, EC 4.1.3.39). Catalysed by 4-hydroxy-2-oxovalerate/4-hydroxy-2-oxohexanoate aldolase: dmpG (J4G44_04390).
Step 9: Acetaldehyde <=> Acetyl-CoA. Acetaldehyde + CoA + NAD+ <=> Acetyl-CoA + NADH + H+ (R00228, EC 1.2.1.10). Catalysed by acetaldehyde/propanal dehydrogenase: J4G44_04385.

Ectoine biosynthesis, aspartate => ectoine (module M00033, partly present):
Step 1: L-Aspartate <=> 4-Phospho-L-aspartate. ATP + L-Aspartate <=> ADP + 4-Phospho-L-aspartate (R00480, EC 2.7.2.4). Catalysed by aspartate kinase: J4G44_07285.
Step 2: 4-Phospho-L-aspartate <=> L-Aspartate 4-semialdehyde. L-Aspartate 4-semialdehyde + Orthophosphate + NADP+ <=> 4-Phospho-L-aspartate + NADPH + H+ (R02291, EC 1.2.1.11). Catalysed by aspartate-semialdehyde dehydrogenase: asd (J4G44_04570).
Step 3: L-Aspartate 4-semialdehyde <=> L-2,4-Diaminobutanoate. L-Glutamate + L-Aspartate 4-semialdehyde <=> 2-Oxoglutarate + L-2,4-Diaminobutanoate (R06977, EC 2.6.1.76). Catalysed by diaminobutyrate-2-oxoglutarate transaminase: J4G44_07050.
Step 4: L-2,4-Diaminobutanoate <=> N(gamma)-Acetyldiaminobutyrate. Reaction R06978. No gene is listed for this step.
Step 5: N(gamma)-Acetyldiaminobutyrate <=> Ectoine. Reaction R06979. No gene is listed for this step.

Assimilatory sulfate reduction, sulfate => H2S (module M00176, partly present):
Step 1: Sulfate <=> Adenylyl sulfate. ATP + Sulfate <=> Diphosphate + Adenylyl sulfate (R00529, EC 2.7.7.4). Catalysed by sulfate adenylyltransferase subunit 1: cysN (J4G44_06320); sulfate adenylyltransferase subunit 2: cysD (J4G44_06315).
Step 2: Adenylyl sulfate <=> 3'-Phosphoadenylyl sulfate. Reaction R00509. No gene is listed for this step.
Step 3: 3'-Phosphoadenylyl sulfate <=> Sulfite. Thioredoxin + 3'-Phosphoadenylyl sulfate <=> Thioredoxin disulfide + Sulfite + Adenosine 3',5'-bisphosphate (R02021, EC 1.8.4.8). Catalysed by phosphoadenosine phosphosulfate reductase: J4G44_11750.
Step 4: Sulfite <=> Hydrogen sulfide. Hydrogen sulfide + 3 NADP+ + 3 H2O <=> Sulfite + 3 NADPH + 3 H+ (R00858, EC 1.8.1.2). Catalysed by sulfite reductase (NADPH) flavoprotein alpha-component: J4G44_11375; sulfite reductase (NADPH) hemoprotein beta-component: J4G44_05190.

Dimethylsulfoniopropionate (DMSP) degradation, demethylation pathway, DMSP => methanethiol (module M00990, partly present):
Step 1: S,S-Dimethyl-beta-propiothetin <=> 3-(Methylthio)propanoate. Reaction R10333. No gene is listed for this step.
Step 2: 3-(Methylthio)propanoate <=> 3-(Methylthio)propanoyl-CoA. ATP + 3-(Methylthio)propanoate + CoA <=> AMP + Diphosphate + 3-(Methylthio)propanoyl-CoA (R10820, EC 6.2.1.44). Catalysed by 3-(methylthio)propionyl---CoA ligase: J4G44_12490.
Step 3: 3-(Methylthio)propanoyl-CoA <=> 3-(Methylthio)acryloyl-CoA. 3-(Methylthio)propanoyl-CoA + Acceptor <=> 3-(Methylthio)acryloyl-CoA + Reduced acceptor (R11130, EC 1.3.99.41). Catalysed by 3-(methylsulfanyl)propanoyl-CoA dehydrogenase: J4G44_00195, J4G44_00200, J4G44_01140.
Step 4: 3-(Methylthio)acryloyl-CoA <=> Methanethiol + Acetaldehyde. Reaction R10936. No gene is listed for this step.

Further reactions:
- Acetyl-CoA <=> Malonyl-CoA. ATP + Acetyl-CoA + HCO3- <=> ADP + Orthophosphate + Malonyl-CoA (R00742, EC 6.4.1.2). Catalysed by acetyl-CoA carboxylase, biotin carboxylase subunit: accC (J4G44_08630); acetyl-CoA carboxylase carboxyl transferase subunit alpha: J4G44_12385; acetyl-CoA carboxylase carboxyl transferase subunit beta: J4G44_04955; acetyl-CoA carboxylase biotin carboxyl carrier protein: accB (J4G44_08635).
- 3-Hydroxypropionyl-CoA <=> Propenoyl-CoA. 3-Hydroxypropionyl-CoA <=> Propenoyl-CoA + H2O (R03045, EC 4.2.1.17). Catalysed by 3-hydroxyacyl-CoA dehydrogenase / enoyl-CoA hydratase / 3-hydroxybutyryl-CoA epimerase: J4G44_05170; 3-hydroxyacyl-CoA dehydrogenase / enoyl-CoA hydratase / 3-hydroxybutyryl-CoA epimerase / enoyl-CoA isomerase: fadB (J4G44_03885).
- Crotonoyl-CoA <=> (S)-3-Hydroxybutanoyl-CoA. (S)-3-Hydroxybutanoyl-CoA <=> Crotonoyl-CoA + H2O (R03026, EC 4.2.1.17). Catalysed by 3-hydroxyacyl-CoA dehydrogenase / enoyl-CoA hydratase / 3-hydroxybutyryl-CoA epimerase: J4G44_05170; 3-hydroxyacyl-CoA dehydrogenase / enoyl-CoA hydratase / 3-hydroxybutyryl-CoA epimerase / enoyl-CoA isomerase: fadB.
- (S)-3-Hydroxybutanoyl-CoA <=> Acetoacetyl-CoA. (S)-3-Hydroxybutanoyl-CoA + NAD+ <=> Acetoacetyl-CoA + NADH + H+ (R01975, EC 1.1.1.35). Catalysed by 3-hydroxyacyl-CoA dehydrogenase / enoyl-CoA hydratase / 3-hydroxybutyryl-CoA epimerase: J4G44_05170; 3-hydroxyacyl-CoA dehydrogenase / enoyl-CoA hydratase / 3-hydroxybutyryl-CoA epimerase / enoyl-CoA isomerase: fadB.
- Acetoacetyl-CoA <=> Acetyl-CoA. 2 Acetyl-CoA <=> CoA + Acetoacetyl-CoA (R00238, EC 2.3.1.16, 2.3.1.9). Catalysed by acetyl-CoA C-acetyltransferase: J4G44_05175, J4G44_05205, J4G44_08955, J4G44_09545, J4G44_09820; acetyl-CoA acyltransferase: fadA (J4G44_03880).
- 2-Hydroxymuconate semialdehyde <=> 2-Hydroxy-2,4-pentadienoate. 2-Hydroxy-2,4-pentadienoate + Formate <=> 2-Hydroxymuconate semialdehyde + H2O (R02604, EC 3.7.1.9). Catalysed by 2-hydroxymuconate-semialdehyde hydrolase: J4G44_04400.
- 2-Hydroxy-5-methyl-cis,cis-muconic semialdehyde <=> 2-Hydroxy-cis-hex-2,4-dienoate. 2-Hydroxy-5-methyl-cis,cis-muconic semialdehyde + H2O <=> Formate + 2-Hydroxy-cis-hex-2,4-dienoate (R05865, EC 3.7.1.9). Catalysed by 2-hydroxymuconate-semialdehyde hydrolase: J4G44_04400.
- 4-Hydroxy-2-oxohexanoic acid <=> Pyruvate + Propanal. Propanal + Pyruvate <=> 4-Hydroxy-2-oxohexanoic acid (R05298, EC 4.1.3.43). Catalysed by 4-hydroxy-2-oxovalerate/4-hydroxy-2-oxohexanoate aldolase: dmpG.
- Propanal <=> Propanoyl-CoA. Propanal + NAD+ + CoA <=> Propanoyl-CoA + NADH + H+ (R09097, EC 1.2.1.87). Catalysed by acetaldehyde/propanal dehydrogenase: J4G44_04385.
- Acetoacetyl-CoA <=> (R)-3-Hydroxybutanoyl-CoA. (R)-3-Hydroxybutanoyl-CoA + NADP+ <=> Acetoacetyl-CoA + NADPH + H+ (R01977, EC 1.1.1.36). Catalysed by acetoacetyl-CoA reductase: J4G44_09805.
- Oxaloacetate + Acetyl-CoA <=> Citrate. Citrate + CoA <=> Acetyl-CoA + H2O + Oxaloacetate (R00351, EC 2.3.3.1, 2.3.3.5). Catalysed by citrate synthase: gltA (J4G44_05885); 2-methylcitrate synthase: prpC.
- Isocitrate <=> Oxalosuccinate. Isocitrate + NADP+ <=> Oxalosuccinate + NADPH + H+ (R01899, EC 1.1.1.42). Catalysed by isocitrate dehydrogenase: J4G44_00365.
- Oxalosuccinate <=> 2-Oxoglutarate. Oxalosuccinate <=> 2-Oxoglutarate + CO2 (R00268, EC 1.1.1.42). Catalysed by isocitrate dehydrogenase: J4G44_00365.
- 2-Oxoglutarate <=> L-Glutamate. L-Glutamate + NADP+ + H2O <=> 2-Oxoglutarate + Ammonia + NADPH + H+ (R00248, EC 1.4.1.13, 1.4.1.4). Catalysed by glutamate dehydrogenase (NADP+): gdhA (J4G44_11195); glutamate synthase (NADPH) large chain: gltB (J4G44_01435); glutamate synthase (NADPH) small chain: J4G44_01430.
- Glutaryl-CoA <=> Crotonoyl-CoA. Glutaryl-CoA + Electron-transferring flavoprotein <=> Crotonoyl-CoA + Reduced electron-transferring flavoprotein + CO2 (R02488, EC 1.3.8.6). Catalysed by glutaryl-CoA dehydrogenase: J4G44_09365.
- Glycine <=> L-Serine. 5,10-Methylenetetrahydrofolate + Glycine + H2O <=> Tetrahydrofolate + L-Serine (R00945, EC 2.1.2.1). Catalysed by glycine hydroxymethyltransferase: J4G44_10365.
- Hydroxypyruvate <=> D-Glycerate. D-Glycerate + NAD+ <=> Hydroxypyruvate + NADH + H+ (R01388, EC 1.1.1.81). Catalysed by glyoxylate/hydroxypyruvate/2-ketogluconate reductase: J4G44_07545.
- 2-Phospho-D-glycerate <=> Phosphoenolpyruvate. 2-Phospho-D-glycerate <=> Phosphoenolpyruvate + H2O (R00658, EC 4.2.1.11). Catalysed by enolase 1/2/3: eno (J4G44_09320).
- 5-Carboxy-2-pentenoyl-CoA <=> (3S)-3-Hydroxyadipyl-CoA. 5-Carboxy-2-pentenoyl-CoA + H2O <=> (3S)-3-Hydroxyadipyl-CoA (R06942, EC 4.2.1.17). Catalysed by 3-hydroxyacyl-CoA dehydrogenase / enoyl-CoA hydratase / 3-hydroxybutyryl-CoA epimerase: J4G44_05170; 3-hydroxyacyl-CoA dehydrogenase / enoyl-CoA hydratase / 3-hydroxybutyryl-CoA epimerase / enoyl-CoA isomerase: fadB.
- (3S)-3-Hydroxyadipyl-CoA <=> 3-Oxoadipyl-CoA. (3S)-3-Hydroxyadipyl-CoA + NAD+ <=> 3-Oxoadipyl-CoA + NADH + H+ (R06941, EC 1.1.1.35). Catalysed by 3-hydroxyacyl-CoA dehydrogenase / enoyl-CoA hydratase / 3-hydroxybutyryl-CoA epimerase: J4G44_05170; 3-hydroxyacyl-CoA dehydrogenase / enoyl-CoA hydratase / 3-hydroxybutyryl-CoA epimerase / enoyl-CoA isomerase: fadB.
- 3-Oxoadipyl-CoA <=> Succinyl-CoA. Succinyl-CoA + Acetyl-CoA <=> CoA + 3-Oxoadipyl-CoA (R00829, EC 2.3.1.16, 2.3.1.174). Catalysed by acetyl-CoA acyltransferase: fadA; 3-oxoadipyl-CoA thiolase: pcaF (J4G44_08945).
- Acetate <=> Acetyl-CoA. ATP + Acetate + CoA <=> AMP + Diphosphate + Acetyl-CoA (R00235, EC 6.2.1.1). Catalysed by acetyl-CoA synthetase: acs (J4G44_01810), J4G44_09675.
- 10-Formyltetrahydrofolate <=> 5,10-Methenyltetrahydrofolate. 5,10-Methenyltetrahydrofolate + H2O <=> 10-Formyltetrahydrofolate + H+ (R01655, EC 3.5.4.9). Catalysed by methylenetetrahydrofolate dehydrogenase (NADP+) / methenyltetrahydrofolate cyclohydrolase: folD (J4G44_06075).
- 5,10-Methenyltetrahydrofolate <=> 5,10-Methylenetetrahydrofolate. 5,10-Methylenetetrahydrofolate + NADP+ <=> 5,10-Methenyltetrahydrofolate + NADPH (R01220, EC 1.5.1.5). Catalysed by methylenetetrahydrofolate dehydrogenase (NADP+) / methenyltetrahydrofolate cyclohydrolase: folD.
- 5,10-Methylenetetrahydrofolate <=> 5-Methyltetrahydrofolate. 5-Methyltetrahydrofolate + NAD+ <=> 5,10-Methylenetetrahydrofolate + NADH + H+ (R07168, EC 1.5.1.54). Catalysed by methylenetetrahydrofolate reductase (NADH): metF (J4G44_10785).
- (2R)-3-Sulfolactate <=> 3-Sulfopyruvate. (2R)-3-Sulfolactate + NAD+ <=> 3-Sulfopyruvate + NADH + H+ (R07136, EC 1.1.1.37). Catalysed by malate dehydrogenase: J4G44_04755.
- (S)-Malate <=> Pyruvate + CO2. (S)-Malate + NADP+ <=> Pyruvate + CO2 + NADPH + H+ (R00216, EC 1.1.1.40). Catalysed by malate dehydrogenase (oxaloacetate-decarboxylating)(NADP+): J4G44_10800.
- Acetaldehyde <=> Acetate. Acetaldehyde + NAD+ + H2O <=> Acetate + NADH + H+ (R00710, EC 1.2.1.3). Catalysed by aldehyde dehydrogenase (NAD+): J4G44_08140.
- Acetaldehyde <=> Acetate. Acetaldehyde + NADP+ + H2O <=> Acetate + NADPH + H+ (R00711, EC 1.2.1.-). Catalysed by aldehyde dehydrogenase: J4G44_07830.
- Glycolate <=> Glyoxylate. Glycolate + NADP+ <=> Glyoxylate + NADPH + H+ (R00465, EC 1.1.1.79). Catalysed by glyoxylate/hydroxypyruvate/2-ketogluconate reductase: J4G44_07545.
- Succinate <=> Succinyl-CoA. Succinyl-CoA + Acetate <=> Acetyl-CoA + Succinate (R10343, EC 2.8.3.18). Catalysed by succinyl-CoA:acetate CoA-transferase: J4G44_01590.
- (S)-Malate <=> Glyoxylate. (S)-Malate + CoA <=> Acetyl-CoA + H2O + Glyoxylate (R00472, EC 2.3.3.9). Catalysed by malate synthase: J4G44_08135.
- Pyruvate <=> Acetyl-CoA. Pyruvate + CoA + NAD+ <=> Acetyl-CoA + CO2 + NADH + H+ (R00209, EC 1.2.1.104). Catalysed by pyruvate dehydrogenase E1 component: aceE (J4G44_01895); dihydrolipoyl dehydrogenase: J4G44_04825, lpdA (J4G44_05920); pyruvate dehydrogenase E2 component (dihydrolipoyllysine-residue acetyltransferase): J4G44_01890.
- Pyruvate + Succinate semialdehyde <=> 2,4-Dihydroxyhept-2-enedioate. Succinate semialdehyde + Pyruvate <=> 2,4-Dihydroxyhept-2-enedioate (R01647, EC 4.1.2.52). Catalysed by 4-hydroxy-2-oxoheptanedioate aldolase: hpaI (J4G44_09415).
- 4-Methylcatechol <=> 3-Methyl-cis,cis-hexadienedioate. 4-Methylcatechol + Oxygen <=> 3-Methyl-cis,cis-hexadienedioate (R05299, EC 1.13.11.1). Catalysed by catechol 1,2-dioxygenase: catA.
- 3-Methyl-cis,cis-hexadienedioate <=> 3-Methylmuconolactone (R09229, EC 5.5.1.1). Catalysed by muconate cycloisomerase: J4G44_08895.
- Oxaloacetate <=> Phosphoenolpyruvate. GTP + Oxaloacetate <=> GDP + Phosphoenolpyruvate + CO2 (R00431, EC 4.1.1.32). Catalysed by phosphoenolpyruvate carboxykinase (GTP): J4G44_06090.
- Oxaloacetate <=> Phosphoenolpyruvate. ITP + Oxaloacetate <=> IDP + Phosphoenolpyruvate + CO2 (R00726, EC 4.1.1.32). Catalysed by phosphoenolpyruvate carboxykinase (GTP): J4G44_06090.
- L-Glutamate <=> L-Glutamine. 2 L-Glutamate + NADP+ <=> L-Glutamine + 2-Oxoglutarate + NADPH + H+ (R00114, EC 1.4.1.13). Catalysed by glutamate synthase (NADPH) large chain: gltB; glutamate synthase (NADPH) small chain: J4G44_01430.
